Generated by homology with MetaCyc database (JunGeng/Microbiota-D3): L-citrulline biosynthesis
Organism: Ruminococcus sp.
3 reactions and 3 genes.

1. glutamate 5-kinase;gamma-glutamyl kinase, EC 2.7.2.11
   ATP + L-glutamate -> ADP + gamma-L-glutamyl 5-phosphate  (system)
   Genes: YP_007782629.1

2. glutamate-5-semialdehyde dehydrogenase;gamma-glutamyl phosphate reductase, EC 1.2.1.41
   gamma-L-glutamyl 5-phosphate + NADPH + H+ -> L-glutamate-5-semialdehyde + NADP+ + phosphate  (system)
   Genes: YP_007782631.1

3. L-ornithine carbamoyltransferase;ornithine carbamoyltransferase, catabolic, EC 2.1.3.3
   carbamoyl phosphate + L-ornithine <-> L-citrulline + H+ + phosphate  (system)
   Genes: YP_007784552.1

Genes: YP_007782631.1, YP_007782629.1, YP_007784552.1